One subsystem of bin1 (pavan-kumar-s/community_modelling), a genome-scale metabolic model of an organism or community that the file does not name: 8 reactions and 6 genes.

- N-Acetyl-D-glucosamine + ATP → H+ + ADP + N-Acetyl-D-glucosamine 6-phosphate in the cytosol. ATP:N-acetyl-D-glucosamine 6-phosphotransferase (EC 2.7.1.59), encoded by NODE_22_73694_72789.
- H2O + N-Acetyl-D-glucosamine 6-phosphate → Acetate + D-Glucosamine phosphate in the cytosol. N-Acetyl-D-glucosamine-6-phosphate amidohydrolase (EC 3.5.1.25, 3.5.1.80), encoded by NODE_2_668994_670097 or NODE_3_460395_459265.
- H2O + N-Acetyl-D-galactosamine 6-phosphate ⇌ Acetate + D-Galactosamine 6-phosphate in the cytosol. N-Acetyl-D-galactosamine 6-phosphate amidohydrolase (EC 3.5.1.25, 3.5.1.80), encoded by NODE_2_668994_670097 or NODE_3_460395_459265.
- H2O + D-Glucosamine phosphate → NH3 + D-fructose-6-phosphate in the cytosol. D-glucosamine-6-phosphate aminohydrolase (ketol isomerizing) (EC 3.5.99.6, 5.3.1.10), encoded by NODE_3_461298_460501.
- H2O + D-Glucosamine phosphate → NH3 + 6-O-phosphonato-beta-D-fructofuranose in the cytosol. D-glucosamine-6-phosphate aminohydrolase (ketol isomerizing) (EC 3.5.99.6, 5.3.1.10), encoded by NODE_3_461298_460501.
- N-Acetyl-D-glucosamine 6-phosphate ⇌ N-Acetyl-D-glucosamine1-phosphate in the cytosol. N-Acetyl-D-glucosamine 1-phosphate 1,6-phosphomutase (EC 5.4.2.3, 2.7.5.2), encoded by NODE_2_706353_705019.
- ATP + GLUM → H+ + ADP + D-Glucosamine phosphate in the cytosol. ATP:D-glucosamine 6-phosphotransferase (EC 2.7.1.8), encoded by NODE_1_13061_14023.
- ATP + N-Acetyl-beta-D-glucosamine → H+ + ADP + N-Acetyl-D-glucosamine 6-phosphate in the cytosol. ATP:N-acetyl-D-glucosamine 6-phosphotransferase (EC 2.7.1.59), encoded by NODE_22_73694_72789.

Subsystem: chitin derivatives degradation